De Novo Triacylglycerol Biosynthesis TG(20:4(8Z,11Z,14Z,17Z)/22:5(4Z,7Z,10Z,13Z,16Z)/20:5(5Z,8Z,11Z,14Z,17Z)) (SMP0158114)

Organism: Bos taurus
Category: Metabolite Pathway / Metabolic
Propagated by homology from SMP0025984

Reactions among these elements:
1. Dihydroxyacetone phosphate + NADH => Glycerol 3-phosphate + NAD; catalyst: Glycerol-3-phosphate dehydrogenase [NAD(+)], cytoplasmic (GPD1)
2. Eicosatetraenoyl-CoA + Glycerol 3-phosphate => Coenzyme A + LysoPA(20:4(8Z,11Z,14Z,17Z)/0:0); catalyst: Glycerol-3-phosphate acyltransferase (GNPAT)
3. LysoPA(20:4(8Z,11Z,14Z,17Z)/0:0) + Osbondoyl-CoA => Coenzyme A + PA(20:4(8Z,11Z,14Z,17Z)/22:5(4Z,7Z,10Z,13Z,16Z)); catalyst: 1-Acyl-sn-glycerol-3-phosphate acyltransferase (AGPAT1)
4. PA(20:4(8Z,11Z,14Z,17Z)/22:5(4Z,7Z,10Z,13Z,16Z)) + Water => DG(20:4(8Z,11Z,14Z,17Z)/22:5(4Z,7Z,10Z,13Z,16Z)/0:0) + Phosphate; catalyst: Phosphatidate phosphatase
5. DG(20:4(8Z,11Z,14Z,17Z)/22:5(4Z,7Z,10Z,13Z,16Z)/0:0) + Eicosapentaenoyl-CoA => TG(20:4(8Z,11Z,14Z,17Z)/22:5(4Z,7Z,10Z,13Z,16Z)/20:5(5Z,8Z,11Z,14Z,17Z)) + Coenzyme A; catalyst: Diacylglycerol O-acyltransferase

Proteins:
Glycerol-3-phosphate dehydrogenase [NAD(+)], cytoplasmic (GPD1, Q5EA88)

Metabolites:
Coenzyme A; DG(20:4(8Z,11Z,14Z,17Z)/22:5(4Z,7Z,10Z,13Z,16Z)/0:0); Dihydroxyacetone phosphate; Eicosapentaenoyl-CoA; Eicosatetraenoyl-CoA; Glycerol 3-phosphate; Hydrogen Ion; LysoPA(20:4(8Z,11Z,14Z,17Z)/0:0); NAD; NADH; Osbondoyl-CoA; PA(20:4(8Z,11Z,14Z,17Z)/22:5(4Z,7Z,10Z,13Z,16Z)); Phosphate; TG(20:4(8Z,11Z,14Z,17Z)/22:5(4Z,7Z,10Z,13Z,16Z)/20:5(5Z,8Z,11Z,14Z,17Z)); Water

Description:
A triglyceride (TG, triacylglycerol, TAG, or triacylglyceride) is an ester derived from glycerol and three fatty acids. Triglycerides are the main constituents of body fat in humans and other animals, as well as vegetable fat. They are also present in the blood to enable the bidirectional transference of adipose fat and blood glucose from the liver, and are a major component of human skin oils. (Wikipedia) De novo biosynthesis of triglycerides is also known as the phosphatidic acid pathway, and it is mainly associated with the liver and adipose tissue. All membrane-localized enzymes are coloured dark green in the image. First, dihydroxyacetone phosphate (or glycerone phosphate) from glycolysis is used by the cytosolic enzyme glycerol-3-phosphate dehydrogenase [NAD(+)] to synthesize sn-glycerol 3-phosphate. Second, the mitochondrial outer membrane enzyme glycerol-3-phosphate acyltransferase esterifies an acyl-group to the sn-1 position of sn-glycerol 3-phosphate to form 1-acyl-sn-glycerol 3-phosphate (lysophosphatidic acid or LPA). The next three steps are localized to the endoplasmic reticulum membrane. The enzyme 1-acyl-sn-glycerol-3-phosphate acyltransferase converts LPA into phosphatidic acid (1,2-diacyl-sn-glycerol 3-phosphate) by esterifying an acyl-group to the sn-2 position of the glycerol backbone. Next, magnesium-dependent phosphatidate phosphatase catalyzes the conversion of phosphatidic acid into diacylglycerol. Last, the enzyme diacylglycerol O-acyltransferase synthesizes triacylglycerol from diacylglycerol and a fatty acyl-CoA.

References:
PMID 16305752, PMID 16276094, PMID 11860120, PMID 19393038, PMID 11827942, PMID 12077321